One subsystem of Lahtvee2016 - Automatically generated model for S. cerevisiae - etoh40_3 (BioModels MODEL1511100005), a genome-scale metabolic model of Saccharomyces cerevisiae: 20 reactions.

reaction | equation | compartment | EC | gene rule | PMID
Inositol phosphosphingolipids phospholipase C | H2O + phosphatidylcholines → choline phosphate + diglycerides | cytosol | 3.1.4.- | - | -
Inositol phosphosphingolipids phospholipase C | diglycerides + inositol-phosphoryl-D-ceramide → 1-phosphatidyl-1D-myo-inositols + D-ceramide | cytosol | 3.1.4.- | - | -
Aureobasidin A resistance protein | 1-phosphatidyl-1D-myo-inositols + D-ceramide → diglycerides + inositol-phosphoryl-D-ceramide | cytosol | - | - | -
Mannosyl phosphorylinositol ceramide synthase regulatory protein CSG2 | GDP-mannose + inositol-phosphoryl-D-ceramide → mannose-inositol-P-D-ceramide | cytosol | - | - | -
Inositolphosphotransferase 1 | 1-phosphatidyl-1D-myo-inositols + mannose-inositol-P-D-ceramide → inositol-mannose-P-inositol-P-D-ceramide | cytosol | 2.-.-.- | - | -
Inositol phosphosphingolipids phospholipase C | H2O + inositol-phosphoryl-D-ceramide → 1D-myo-inositol 3-phosphate + D-ceramide | cytosol | 3.1.4.- | - | -
Aureobasidin A resistance protein | 1-phosphatidyl-1D-myo-inositols + P-ceramide → diglycerides + inositol-phosphoryl-P-ceramide | cytosol | - | - | -
Mannosyl phosphorylinositol ceramide synthase regulatory protein CSG2 | GDP-mannose + inositol-phosphoryl-P-ceramide → mannose-inositol-P-P-ceramide | cytosol | - | - | -
Inositolphosphotransferase 1 | 1-phosphatidyl-1D-myo-inositols + mannose-inositol-P-P-ceramide → inositol-mannose-P-inositol-P-P-ceramide | cytosol | 2.-.-.- | - | -
Inositol phosphosphingolipids phospholipase C | H2O + inositol-phosphoryl-P-ceramide → 1D-myo-inositol 3-phosphate + P-ceramide | cytosol | 3.1.4.- | - | -
Inositolphosphorylceramide-B C-26 hydroxylase | NADH + O2 + P-ceramide → NADP(+) + D-ceramide | cytosol | 1.-.-.- | - | -
Serine palmitoyltransferase 1 | palmitoyl-CoA + L-serine → 3-dehydrosphinganine + CoA + CO2 | cytosol | 2.3.1.50 | - | -
3-ketodihydrosphingosine reductase TSC10 | 3-dehydrosphinganine + NADPH → sphinganine + NADP(+) | cytosol | 1.1.1.102 | - | -
Sphingosine N-acyltransferase LAC1 | sphinganine + C26-CoA → CoA + D-ceramide | cytosol | 2.3.1.24 | - | -
Sphingoid long chain base kinase 4 | ATP + sphinganine → ADP + sphinganine 1-phosphate | cytosol | 2.7.1.91 | - | -
Sphingosine-1-phosphate phosphatase 1 | sphinganine 1-phosphate + H2O → sphinganine + phosphate | cytosol | 3.1.3.- | - | -
Sphingolipid C4-hydroxylase SUR2 | sphinganine + NADPH + O2 → phytosphingosine + NADP(+) + H2O | cytosol | 1.-.-.- | - | -
Sphingosine N-acyltransferase LAC1 | phytosphingosine + C26-CoA → CoA + P-ceramide | cytosol | 2.3.1.24 | - | -
Sphingoid long chain base kinase 4 | ATP + phytosphingosine → ADP + phytosphingosine 1-phosphate | cytosol | 2.7.1.91 | - | -
Sphingosine-1-phosphate phosphatase 1 | phytosphingosine 1-phosphate + H2O → phytosphingosine + phosphate | cytosol | 3.1.3.- | - | -

Subsystem: Sphingoglycolipid metabolism